De Novo Triacylglycerol Biosynthesis TG(21:0/8:0/i-13:0) (SMP0035507, PW036409)

Organism: Homo sapiens
Category: Metabolic

Description:
A triglyceride (TG, triacylglycerol, TAG, or triacylglyceride) is an ester derived from glycerol and three fatty acids. Triglycerides are the main constituents of body fat in humans and other animals, as well as vegetable fat. They are also present in the blood to enable the bidirectional transference of adipose fat and blood glucose from the liver, and are a major component of human skin oils. (Wikipedia) De novo biosynthesis of triglycerides is also known as the phosphatidic acid pathway, and it is mainly associated with the liver and adipose tissue. All membrane-localized enzymes are coloured dark green in the image. First, dihydroxyacetone phosphate (or glycerone phosphate) from glycolysis is used by the cytosolic enzyme glycerol-3-phosphate dehydrogenase [NAD(+)] to synthesize sn-glycerol 3-phosphate. Second, the mitochondrial outer membrane enzyme glycerol-3-phosphate acyltransferase esterifies an acyl-group to the sn-1 position of sn-glycerol 3-phosphate to form 1-acyl-sn-glycerol 3-phosphate (lysophosphatidic acid or LPA). The next three steps are localized to the endoplasmic reticulum membrane. The enzyme 1-acyl-sn-glycerol-3-phosphate acyltransferase converts LPA into phosphatidic acid (1,2-diacyl-sn-glycerol 3-phosphate) by esterifying an acyl-group to the sn-2 position of the glycerol backbone. Next, magnesium-dependent phosphatidate phosphatase catalyzes the conversion of phosphatidic acid into diacylglycerol. Last, the enzyme diacylglycerol O-acyltransferase synthesizes triacylglycerol from diacylglycerol and a fatty acyl-CoA.

Steps:
1. NADH + Dihydroxyacetone phosphate + Hydrogen Ion => NAD + Glycerol 3-phosphate; catalysed by Glycerol-3-phosphate dehydrogenase [NAD(+)], cytoplasmic (GPD1)
2. Heneicosanoyl-CoA + Glycerol 3-phosphate => Coenzyme A + LPA(21:0/0:0); catalysed by Glycerol-3-phosphate acyltransferase 1, mitochondrial (GPAM)
3. LPA(21:0/0:0) + Octanoyl-CoA => Coenzyme A + PA(21:0/8:0); catalysed by 1-acyl-sn-glycerol-3-phosphate acyltransferase alpha (AGPAT1)
4. Water + PA(21:0/8:0) => DG(21:0/8:0/0:0) + Phosphate; catalysed by Phosphatidate phosphatase LPIN1 (LPIN1)
5. DG(21:0/8:0/0:0) + Isotridecanoyl-CoA => Coenzyme A + TG(21:0/8:0/i-13:0); catalysed by Diacylglycerol O-acyltransferase 1 (DGAT1)

Linked pathways:
Glycolysis via Dihydroxyacetone phosphate

Proteins:
Glycerol-3-phosphate acyltransferase 1, mitochondrial (GPAM, Q9HCL2); Glycerol-3-phosphate dehydrogenase [NAD(+)], cytoplasmic (GPD1, P21695); 1-acyl-sn-glycerol-3-phosphate acyltransferase alpha (AGPAT1, Q99943); Diacylglycerol O-acyltransferase 1 (DGAT1, O75907); Phosphatidate phosphatase LPIN1 (LPIN1, Q14693)

Metabolites:
Coenzyme A; DG(21:0/8:0/0:0); Dihydroxyacetone phosphate; Glycerol 3-phosphate; Heneicosanoyl-CoA; Hydrogen Ion; Isotridecanoyl-CoA; LPA(21:0/0:0); NAD; NADH; Octanoyl-CoA; PA(21:0/8:0); Phosphate; TG(21:0/8:0/i-13:0); Water

References:
PMID 18238778, PMID 21873652, PMID 16214399, PMID 8944226, PMID 24549054, PMID 7772607, PMID 14702039, PMID 17974005